One subsystem of SRR9205599.asm1 (Gibbons-Lab/2021_microbiome_course_data), a genome-scale metabolic model of an organism or community that the file does not name: 128 reactions and 109 genes.
The model file names no subsystems; reactions are grouped by the subsystem or pathway that their identifiers have in BiGG, VMH, KEGG or MetaCyc, so a group may be only a fragment of its pathway.

- Chorismate + L-Glutamine → 4-amino-4-deoxychorismate + L-Glutamate in the cytosol. 4-amino-4-deoxychorismate synthase (EC 2.6.1.85), encoded by k141_164_90 or k141_48_47 or k141_48_48 or (k141_164_90 and k141_48_47) or (k141_48_47 and k141_48_48).
- 4-amino-4-deoxychorismate → 4-Aminobenzoate + H+ + Pyruvate in the cytosol. 4-aminobenzoate synthase (EC 4.1.3.38), encoded by k141_164_90 or k141_39_47 or k141_48_47.
- 4-Aminobenzoate + 6-hydroxymethyl-dihydropterin pyrophosphate → Dihydropteroate + Diphosphate in the cytosol. Dihydropteroate synthase (EC 2.5.1.15), encoded by k141_116_29.
- ATP + Dihydropteroate + L-Glutamate → ADP + 7,8-Dihydrofolate + H+ + Phosphate in the cytosol. Dihydrofolate synthase (EC 6.3.2.12, 6.3.2.17), encoded by k141_94_35.
- 7,8-Dihydrofolate + H+ + NADPH ⇌ NADP+ + 5,6,7,8-Tetrahydrofolate in the cytosol. Dihydrofolate reductase (EC 1.5.1.3), encoded by k141_116_220 or k141_99_16 or k141_99_17.
- Glyceraldehyde 3-phosphate + H+ + Pyruvate → CO2 + 1-deoxy-D-xylulose 5-phosphate in the cytosol. 1-deoxy-D-xylulose 5-phosphate synthase (EC 2.2.1.7), encoded by k141_121_21 or k141_34_15.
- 1-deoxy-D-xylulose 5-phosphate + H+ + NADPH → 2-C-methyl-D-erythritol 4-phosphate + NADP+ in the cytosol. 1-deoxy-D-xylulose reductoisomerase (EC 1.1.1.267), encoded by k141_125_40.
- 2-C-methyl-D-erythritol 4-phosphate + CTP + H+ → 4-(cytidine 5'-diphospho)-2-C-methyl-D-erythritol + Diphosphate in the cytosol. 2-C-methyl-D-erythritol 4-phosphate cytidylyltransferase (EC 2.7.7.60), encoded by k141_159_23 or k141_47_17.
- 4-(cytidine 5'-diphospho)-2-C-methyl-D-erythritol + ATP → 2-phospho-4-(cytidine 5'-diphospho)-2-C-methyl-D-erythritol + ADP + H+ in the cytosol. 4-(cytidine 5'-diphospho)-2-C-methyl-D-erythritol kinase (EC 2.7.1.148), encoded by k141_171_12.
- 2-phospho-4-(cytidine 5'-diphospho)-2-C-methyl-D-erythritol → 2-C-methyl-D-erythritol 2,4-cyclodiphosphate + CMP in the cytosol. 2-C-methyl-D-erythritol 2,4-cyclodiphosphate synthase (EC 4.6.1.12), encoded by k141_47_17.
- 2-C-methyl-D-erythritol 2,4-cyclodiphosphate + NADH → 1-hydroxy-2-methyl-2-(E)-butenyl 4-diphosphate + H2O + NAD+ in the cytosol. 2C-methyl-D-erythritol 2,4 cyclodiphosphate dehydratase, encoded by k141_33_34.
- 1-hydroxy-2-methyl-2-(E)-butenyl 4-diphosphate + H+ + NADH → Dimethylallyl diphosphate + H2O + NAD+ in the cytosol. 1-hydroxy-2-methyl-2-(E)-butenyl 4-diphosphate reductase (dmpp) (EC 1.17.1.2), encoded by k141_81_51 or k141_99_2.
- Dimethylallyl diphosphate + Isopentenyl diphosphate → Geranyl diphosphate + Diphosphate in the cytosol. Dimethylallyltranstransferase (EC 2.5.1.1), encoded by k141_118_11 or k141_99_5.
- Geranyl diphosphate + Isopentenyl diphosphate → Farnesyl diphosphate + Diphosphate in the cytosol. Geranyltranstransferase (EC 2.5.1.10), encoded by k141_116_165 or k141_118_11 or k141_99_5.
- Farnesyl diphosphate + 5 Isopentenyl diphosphate → All-trans-Octaprenyl diphosphate + 5 Diphosphate in the cytosol. Octaprenyl pyrophosphate synthase (EC 2.5.1.90), encoded by k141_118_11.
- 1,4-Dihydroxy-2-naphthoate + H+ + All-trans-Octaprenyl diphosphate → 2-Demethylmenaquinol 8 + CO2 + Diphosphate in the cytosol. 1,4-dihydroxy-2-naphthoate octaprenyltransferase (EC 2.5.1.74), encoded by k141_125_29.
- 2-Demethylmenaquinol 8 + S-Adenosyl-L-methionine → S-Adenosyl-L-homocysteine + H+ + Menaquinol 8 in the cytosol. S-adenosylmethione:2-demthylmenaquinole methyltransferase (menaquinone 8) (EC 2.1.1.163), encoded by k141_144_7.
- Farnesyl diphosphate + 8 Isopentenyl diphosphate + H+ → 8 Diphosphate + Undecaprenyl diphosphate in the cytosol. Undecaprenyl diphosphate synthase (EC 2.5.1.31), encoded by k141_116_165 or (k141_116_165 and k141_118_11).
- 1-hydroxy-2-methyl-2-(E)-butenyl 4-diphosphate + H+ + NADH → H2O + Isopentenyl diphosphate + NAD+ in the cytosol. 1-hydroxy-2-methyl-2-(E)-butenyl 4-diphosphate reductase (ipdp) (EC 1.17.1.2), encoded by k141_81_51.
- 1-deoxy-D-xylulose 5-phosphate + NAD+ + O-Phospho-4-hydroxy-L-threonine → CO2 + 2 H2O + H+ + NADH + Pyridoxine 5'-phosphate + Phosphate in the cytosol. Pyridoxine 5'-phosphate synthase, encoded by k141_81_10 or (k141_159_28 and k141_81_10).
- O2 + Pyridoxine 5'-phosphate → Hydrogen peroxide + Pyridoxal 5'-phosphate in the cytosol. Pyridoxine 5'-phosphate oxidase (EC 1.4.3.5), encoded by k141_100_189.
- D-Alanine + Pyridoxal 5'-phosphate → Pyridoxamine 5'-phosphate + Pyruvate in the cytosol. D-alanine transaminase, encoded by k141_164_40.
- H2O + O2 + Pyridoxamine 5'-phosphate → Hydrogen peroxide + Ammonium + Pyridoxal 5'-phosphate in the cytosol. Pyridoxamine 5'-phosphate oxidase (EC 1.4.3.5), encoded by k141_100_189.
- L-Alanine + Pyridoxal 5'-phosphate → Pyridoxamine 5'-phosphate + Pyruvate in the cytosol. Alanine transaminase, encoded by k141_164_40.
- H2O + Pyridoxal 5'-phosphate → Phosphate + Pyridoxal in the cytosol. Pyridoxal 5-phosphate phosphatase (EC 3.1.3.74), encoded by k141_109_27.
- H2O + Pyridoxine 5'-phosphate → Phosphate + Pyridoxine in the cytosol. Pyridoxine 5-phosphate phosphatase (EC 3.1.3.74), encoded by k141_109_27.
- ATP + Pyridoxine → ADP + H+ + Pyridoxine 5'-phosphate in the cytosol. Pyridoxine kinase (EC 2.7.1.35), encoded by k141_90_48.
- ATP + L-Cysteine + 1-deoxy-D-xylulose 5-phosphate + L-Tyrosine → 4-Hydroxy-benzyl alcohol + 4-Methyl-5-(2-phosphoethyl)-thiazole + L-Alanine + AMP + CO2 + H2O + H+ + Diphosphate in the cytosol. Thiazole phosphate synthesis, encoded by k141_126_30 or k141_132_20 or k141_132_23 or k141_1_21 or (k141_126_30 and k141_132_20) or (k141_132_20 and k141_132_21 and k141_132_23) or (k141_132_20 and k141_132_21 and k141_132_23 and k141_132_25).
- 2-Methyl-4-amino-5-hydroxymethylpyrimidine diphosphate + 4-Methyl-5-(2-phosphoethyl)-thiazole + H+ → Diphosphate + Thiamin monophosphate in the cytosol. Thiamine-phosphate diphosphorylase (EC 2.5.1.3), encoded by k141_132_24 or k141_165_24.
- ATP + Thiamin monophosphate → ADP + Thiamine diphosphate in the cytosol. Thiamine-phosphate kinase (EC 2.7.4.16), encoded by k141_106_16.
- 2-Oxoglutarate + H+ + Thiamine diphosphate → CO2 + Succinate semialdehyde-thiamin diphosphate anion in the cytosol. 2-oxoglutarate decarboxylase (EC 4.1.1.71), encoded by k141_109_25.
- Isochorismate + Succinate semialdehyde-thiamin diphosphate anion → 2-Succinyl-6-hydroxy-2,4-cyclohexadiene-1-carboxylate + Pyruvate + Thiamine diphosphate in the cytosol. 2-succinyl-6-hydroxy-2,4-cyclohexadiene 1-carboxylate synthase, encoded by k141_109_25.
- 2-Succinyl-6-hydroxy-2,4-cyclohexadiene-1-carboxylate → H2O + O-Succinylbenzoate in the cytosol. O-succinylbenzoate-CoA synthase (EC 4.2.1.113), no gene assigned.
- ATP + CoA + O-Succinylbenzoate → AMP + Diphosphate + O-Succinylbenzoyl-CoA in the cytosol. O-succinylbenzoate-CoA ligase (EC 6.2.1.26), encoded by k141_102_21.
- H+ + O-Succinylbenzoyl-CoA → 1,4-dihydroxy-2-napthoyl-CoA + H2O in the cytosol. 1,4-dihydroxy-2-napthoyl-CoA synthase, encoded by k141_109_24.
- 1,4-dihydroxy-2-napthoyl-CoA + H2O → CoA + 1,4-Dihydroxy-2-naphthoate + H+ in the cytosol. 1,4-dihydroxy-2-napthoyl-CoA thioesterase, encoded by k141_109_27.
- O-Succinylbenzoyl-CoA → CoA + 1,4-Dihydroxy-2-naphthoate in the cytosol. Naphthoate synthase (EC 4.1.3.36), encoded by k141_109_24.
- H2O + Thiamine diphosphate → H+ + Phosphate + Thiamin monophosphate in the cytosol. Thiamin pyrophosphatase (EC 3.6.1.-, 3.6.1.15), encoded by k141_88_55.
- L-Alanine + H+ + Pimeloyl-CoA ⇌ 8-Amino-7-oxononanoate + CO2 + CoA in the cytosol. 8-amino-7-oxononanoate synthase (EC 2.3.1.47), encoded by k141_100_21 or k141_103_15 or k141_49_32.
- 8-Amino-7-oxononanoate + S-Adenosyl-L-methionine ⇌ S-Adenosyl-4-methylthio-2-oxobutanoate + 7,8-Diaminononanoate in the cytosol. Adenosylmethionine-8-amino-7-oxononanoate transaminase (EC 2.6.1.62), encoded by k141_100_20.
- ATP + CO2 + 7,8-Diaminononanoate → ADP + Dethiobiotin + 3 H+ + Phosphate in the cytosol. Dethiobiotin synthase (EC 6.3.3.3), encoded by k141_100_24.
- L-Cysteine + Dethiobiotin ⇌ L-Alanine + Biotin + 2 H+ in the cytosol. Biotin synthase (ala-L producing), encoded by k141_100_20.
- Dethiobiotin + 2 Sulfur ⇌ Biotin + Hydrogen sulfide in the cytosol. Biotin synthase (EC 2.8.1.6), encoded by k141_100_20 or k141_1_22.
- S-Adenosyl-L-methionine + Dethiobiotin + Sulfur → Biotin + 5'-Deoxyadenosine + H+ + L-Methionine in the cytosol. Biotin synthase (EC 2.8.1.6), encoded by k141_100_20.
- 5'-Deoxyadenosine + H2O → 5'-deoxyribose + Adenine in the cytosol. 5'-deoxyadenosine nuclosidase, no gene assigned.
- 2 S-Adenosyl-L-methionine + Dethiobiotin + Sulfur → Biotin + 2 5'-Deoxyadenosine + 2 L-Methionine in the cytosol. DTBTST, encoded by k141_100_20.
- ATP + L-Glutamate + TRNA (Glu) → AMP + L-Glutamyl-tRNA(Glu) + Diphosphate in the cytosol. Glutamyl-tRNA synthetase (EC 6.1.1.17, 6.1.1.24), encoded by k141_130_8 or k141_94_45.
- L-Glutamyl-tRNA(Glu) + H+ + NADPH → L-Glutamate 1-semialdehyde + NADP+ + TRNA (Glu) in the cytosol. Glutamyl-tRNA reductase (EC 1.2.1.70), no gene assigned.
- L-Glutamate 1-semialdehyde ⇌ 5-Amino-4-oxopentanoate in the cytosol. Glutamate-1-semialdehyde aminotransferase (EC 5.4.3.8), no gene assigned.
- 2 5-Amino-4-oxopentanoate → 2 H2O + H+ + Porphobilinogen in the cytosol. Porphobilinogen synthase (EC 4.2.1.24), no gene assigned.
- L-Glutamate + 2-Oxo-3-hydroxy-4-phosphobutanoate ⇌ 2-Oxoglutarate + O-Phospho-4-hydroxy-L-threonine in the cytosol. O-Phospho-4-hydroxy-L-threonine:2-oxoglutarate aminotransferase (EC 2.6.1.52), encoded by k141_154_139.
- 2-Oxoglutarate + H+ + Isochorismate → 2-succinyl-5-enolpyruvyl-6-hydroxy-3-cyclohexene-1-carboxylate + CO2 in the cytosol. 2-succinyl-5-enolpyruvyl-6-hydroxy-3-cyclohexene-1-carboxylate synthase (EC 2.2.1.9), encoded by k141_109_25.
- 2-succinyl-5-enolpyruvyl-6-hydroxy-3-cyclohexene-1-carboxylate → 2-Succinyl-6-hydroxy-2,4-cyclohexadiene-1-carboxylate + Pyruvate in the cytosol. 2-succinyl-6-hydroxy-2,4-cyclohexadiene 1-carboxylate synthase (EC 4.2.99.20), encoded by k141_109_25.
- H2O + O-Phospho-4-hydroxy-L-threonine → 4-Hydroxy-L-threonine + Phosphate in the cytosol. 4-Hydroxy-L-threonine synthase (EC 4.2.3.1), encoded by k141_63_24.
- 4-Hydroxy-L-threonine + ATP → ADP + H+ + O-Phospho-4-hydroxy-L-threonine in the cytosol. 4-Hydroxy-L-threonine kinase (EC 2.7.1), no gene assigned.
- Adenosyl cobinamide + ATP → Adenosyl cobinamide phosphate + ADP + H+ in the cytosol. Adenosyl cobinamide kinase (EC 2.7.1.156), encoded by k141_155_41.
- 5-amino-1-(5-phospho-D-ribosyl)imidazole + H2O + NAD+ → 4-Amino-2-methyl-5-phosphomethylpyrimidine + 2 Formate + 3 H+ + NADH in the cytosol. 4-amino-2-methyl-5-phosphomethylpyrimidine synthetase, encoded by k141_132_22.
- 4-Amino-2-methyl-5-phosphomethylpyrimidine + ATP → 2-Methyl-4-amino-5-hydroxymethylpyrimidine diphosphate + ADP in the cytosol. Phosphomethylpyrimidine kinase (EC 2.7.4.7), encoded by k141_165_24 or k141_90_48.
- L-Aspartate + H+ → Beta-Alanine + CO2 in the cytosol. Aspartate 1-decarboxylase (EC 4.1.1.11, 4.1.1.15), encoded by k141_144_46 or k141_22_17.
- Beta-Alanine + ATP + (R)-Pantoate → AMP + H+ + (R)-Pantothenate + Diphosphate in the cytosol. Pantothenate synthase (EC 6.3.2.1), encoded by k141_144_45.
- ATP + (R)-Pantothenate → D-4'-Phosphopantothenate + ADP + H+ in the cytosol. Pantothenate kinase (EC 2.7.1.33), no gene assigned.
- D-4'-Phosphopantothenate + CTP + L-Cysteine → N-((R)-4-Phosphopantothenoyl)-L-cysteine + CMP + H+ + Diphosphate in the cytosol. Phosphopantothenate-cysteine ligase (EC 6.3.2.5), encoded by k141_103_6.
- N-((R)-4-Phosphopantothenoyl)-L-cysteine + H+ → CO2 + Pantetheine 4'-phosphate in the cytosol. Phosphopantothenoylcysteine decarboxylase (EC 4.1.1.36), encoded by k141_103_6.
- ATP + H+ + Pantetheine 4'-phosphate → Dephospho-CoA + Diphosphate in the cytosol. Pantetheine-phosphate adenylyltransferase (EC 2.7.7.3), encoded by k141_93_115.
- ATP + Dephospho-CoA → ADP + CoA + H+ in the cytosol. Dephospho-CoA kinase (EC 2.7.1.24), encoded by k141_52_7.
- L-Aspartate + Ubiquinone-8 → H+ + Iminoaspartate + Ubiquinol-8 in the cytosol. L-aspartate oxidase, encoded by k141_26_28.
- Dihydroxyacetone phosphate + Iminoaspartate → 2 H2O + Phosphate + Quinolinate in the cytosol. Quinolinate synthase (EC 2.5.1.72), encoded by k141_88_53.
- 2 H+ + 5-Phospho-alpha-D-ribose 1-diphosphate + Quinolinate → CO2 + Nicotinate D-ribonucleotide + Diphosphate in the cytosol. Nicotinate-nucleotide diphosphorylase (carboxylating) (EC 2.4.2.19), encoded by k141_100_174.
- L-Aspartate + Menaquinone 8 → H+ + Iminoaspartate + Menaquinol 8 in the cytosol. L-aspartate oxidase, encoded by k141_26_28.
- L-Aspartate + Fumarate → H+ + Iminoaspartate + Succinate in the cytosol. L-aspartate oxidase (EC 1.5.99), encoded by k141_26_28.
- L-Aspartate + O2 → Hydrogen peroxide + H+ + Iminoaspartate in the cytosol. L-aspartate oxidase (EC 1.4.3.16), encoded by k141_26_28.
- ATP + CoA + Pimelate → AMP + Pimeloyl-CoA + Diphosphate in the cytosol. 6-carboxyhexanoate-CoA ligase (EC 6.2.1.14), no gene assigned.
- D-Ribulose 5-phosphate → 3,4-dihydroxy-2-butanone 4-phosphate + Formate in the cytosol. 3,4-Dihydroxy-2-butanone-4-phosphate synthase (EC 4.1.99.12), encoded by k141_63_10.
- 4-(1-D-Ribitylamino)-5-aminouracil + 3,4-dihydroxy-2-butanone 4-phosphate → 6,7-Dimethyl-8-(1-D-ribityl)lumazine + 2 H2O + Phosphate in the cytosol. Riboflavin synthase (EC 2.5.1.78, 2.5.1.9), encoded by k141_144_24 or k141_94_51 or (k141_144_24 and k141_94_51).
- 2 6,7-Dimethyl-8-(1-D-ribityl)lumazine → 4-(1-D-Ribitylamino)-5-aminouracil + Riboflavin C17H20N4O6 in the cytosol. Riboflavin synthase (EC 2.5.1.9), encoded by k141_144_24 or k141_94_51 or (k141_144_24 and k141_94_51).
- ATP + Riboflavin C17H20N4O6 → ADP + FMN C17H19N4O9P + H+ in the cytosol. Riboflavin kinase (EC 2.7.1.26), encoded by k141_33_50.
- ATP + FMN C17H19N4O9P + H+ → FAD + Diphosphate in the cytosol. FMN adenylyltransferase (EC 2.7.7.2), encoded by k141_33_50.
- FMN C17H19N4O9P + H+ + NADPH → Reduced FMN + NADP+ in the cytosol. FMN reductase (EC 1.5.1.-, 1.5.1.38, 1.5.1.39), encoded by k141_121_16 or k141_48_32.
- 2,3-dihydroxybenzoylserine + H2O → 2,3-Dihydroxybenzoate + L-Serine in the cytosol. 2 3 dihydroxybenzoylserine hydrolase, no gene assigned.
- 2,3-Dihydro-2,3-dihydroxybenzoate + NAD+ ⇌ 2,3-Dihydroxybenzoate + H+ + NADH in the cytosol. 2,3-dihydro-2,3-dihydroxybenzoate dehydrogenase (EC 1.3.1.28), encoded by k141_116_220.
- ATP + 1-deoxy-D-xylulose → ADP + 1-deoxy-D-xylulose 5-phosphate + H+ in the cytosol. 1-Deoxy-D-xylulose kinase (EC 2.7.1), encoded by k141_165_26.
- D-Erythrose 4-phosphate + H2O + NAD+ ⇌ 4-Phospho-D-erythronate + 2 H+ + NADH in the cytosol. Erythrose 4-phosphate dehydrogenase (EC 1.2.1.72), encoded by k141_144_34.
- 4-Phospho-D-erythronate + NAD+ ⇌ H+ + NADH + 2-Oxo-3-hydroxy-4-phosphobutanoate in the cytosol. Erythronate 4-phosphate (4per) dehydrogenase (EC 1.1.1.290), encoded by k141_100_187 or k141_68_28.
- ATP + GDP → AMP + H+ + Guanosine 3',5'-bis(diphosphate) in the cytosol. GDP diphosphokinase (EC 2.7.6.5), encoded by k141_36_10 or k141_69_18.
- H2O + Guanosine 3',5'-bis(diphosphate) → GDP + Diphosphate in the cytosol. Guanosine-3',5'-bis(diphosphate) 3'-diphosphatase (EC 3.1.7.2), encoded by k141_36_10 or k141_81_45.
- Oxidized glutathione + H+ + NADPH ⇌ 2 Reduced glutathione + NADP+ in the cytosol. Glutathione oxidoreductase (EC 1.8.1.7), encoded by k141_100_156 or k141_130_17 or k141_33_7.
- Formaldehyde + Reduced glutathione ⇌ Hydroxymethylglutathione in the cytosol. Formaldehyde glutathione ligase (spontaneous) (EC 4.4.1.22), spontaneous (no gene).
- Hydroxymethylglutathione + NAD+ ⇌ S-Formylglutathione + H+ + NADH in the cytosol. Formaldehyde dehydrogenase (EC 1.1.1.284), encoded by k141_126_179 or k141_90_117.
- S-Formylglutathione + H2O → Formate + Reduced glutathione + H+ in the cytosol. S-Formylglutathione hydralase (EC 3.1.2.12), encoded by k141_158_51.
- Reduced glutathione + H2O → Cys Gly + L-Glutamate in the periplasm. Glutathione hydralase (periplasmic) (EC 3.4.19.13), no gene assigned.
- GTP + H2O → 2-Amino-4-hydroxy-6-(erythro-1,2,3-trihydroxypropyl)dihydropteridine triphosphate + Formate + H+ in the cytosol. GTP cyclohydrolase I (EC 3.5.4.16), encoded by k141_159_15.
- 2-Amino-4-hydroxy-6-(erythro-1,2,3-trihydroxypropyl)dihydropteridine triphosphate + H2O → Dihydroneopterin monophosphate + H+ + Diphosphate in the cytosol. Dihydroneopterin triphosphate pyrophosphatase (EC 3.6.1.67), encoded by k141_102_78 or k141_154_155 or k141_1_11.
- Dihydroneopterin monophosphate + H2O → Dihydroneopterin + Phosphate in the cytosol. Dihydroneopterin monophosphate dephosphorylase (EC 3.6.1.-), encoded by k141_154_155 or k141_1_11 or k141_88_62.
- Dihydroneopterin ⇌ 6-hydroxymethyl dihydropterin + Glycolaldehyde in the cytosol. Dihydroneopterin aldolase reversible (EC 4.1.2.25), encoded by k141_152_52.
- 6-hydroxymethyl dihydropterin + ATP → 6-hydroxymethyl-dihydropterin pyrophosphate + AMP + H+ in the cytosol. 6-hydroxymethyl-dihydropterin pyrophosphokinase (EC 2.7.6.3), encoded by k141_116_29 or k141_26_4.
- GTP + 3 H2O → 2,5-Diamino-6-(ribosylamino)-4-(3H)-pyrimidinone 5'-phosphate + Formate + 2 H+ + Diphosphate in the cytosol. GTP cyclohydrolase II (25drapp) (EC 3.5.4.25), encoded by k141_63_10.
- 2,5-Diamino-6-(ribosylamino)-4-(3H)-pyrimidinone 5'-phosphate + H2O + H+ → 5-Amino-6-(5'-phosphoribosylamino)uracil + Ammonium in the cytosol. Diaminohydroxyphosphoribosylaminopryrimidine deaminase (25drapp) (EC 3.5.4.26), encoded by k141_116_167.
- 5-Amino-6-(5'-phosphoribosylamino)uracil + H+ + NADPH → 5-Amino-6-(5'-phosphoribitylamino)uracil + NADP+ in the cytosol. 5-amino-6-(5-phosphoribosylamino)uracil reductase (EC 1.1.1.193), encoded by k141_116_167.
- 5-Amino-6-(5'-phosphoribitylamino)uracil + H2O → 4-(1-D-Ribitylamino)-5-aminouracil + Phosphate in the cytosol. Pyrimidine phosphatase (EC 3.1.3.-, 3.1.3.104), encoded by k141_34_57 or (k141_144_24 and k141_94_51).
- ATP + GTP → AMP + Guanosine 3'-diphosphate 5'-triphosphate + H+ in the cytosol. GTP diphosphokinase (EC 2.7.6.5), encoded by k141_36_10 or k141_69_18.
- Guanosine 3'-diphosphate 5'-triphosphate + H2O → GTP + Diphosphate in the cytosol. Guanosine 3'-diphosphate 5'-triphosphate 3'-diphosphatase (EC 3.1.7.2), encoded by k141_36_10 or k141_81_45.
- 4-Methyl-5-(2-hydroxyethyl)-thiazole + ATP → 4-Methyl-5-(2-phosphoethyl)-thiazole + ADP + H+ in the cytosol. Hydroxyethylthiazole kinase (EC 2.7.1.50), encoded by k141_132_24 or k141_1_21.
- 4-Amino-5-hydroxymethyl-2-methylpyrimidine + ATP → 4-Amino-2-methyl-5-phosphomethylpyrimidine + ADP + H+ in the cytosol. Hydroxymethylpyrimidine kinase (ATP) (EC 2.7.1.49), encoded by k141_165_24.
- Chorismate ⇌ Isochorismate in the cytosol. Isochorismate synthase (EC 5.4.4.2), encoded by k141_109_25 or k141_109_26.
- H2O + Isochorismate → 2,3-Dihydro-2,3-dihydroxybenzoate + Pyruvate in the cytosol. Isochorismatase (EC 3.3.2.1), no gene assigned.
- ATP + Lipoate + H+ → Lipoyl-AMP + Diphosphate in the cytosol. Lipoate-ATP adenylate transferase (EC 2.7.7.63, 6.3.1.20), encoded by k141_39_155.
- Lipoyl-AMP → AMP + Lipoate (protein bound) in the cytosol. Lipoyl-adenylate protein ligase, encoded by k141_39_155.
- 3-Methyl-2-oxobutanoate + H2O + 5,10-Methylenetetrahydrofolate → 2-Dehydropantoate + 5,6,7,8-Tetrahydrofolate in the cytosol. 3-methyl-2-oxobutanoate hydroxymethyltransferase (EC 2.1.2.11), encoded by k141_69_16.
- 2-Dehydropantoate + H+ + NADPH → NADP+ + (R)-Pantoate in the cytosol. 2-dehydropantoate 2-reductase (EC 1.1.1.169), encoded by k141_155_13.
- H2O + NAD+ → AMP + 2 H+ + NMN in the cytosol. NAD diphosphatase (EC 3.6.1.22, 3.6.1.9), encoded by k141_100_158 or k141_44_3 or k141_93_99.
- ATP + H+ + NMN → NAD+ + Diphosphate in the cytosol. Nicotinamide-nucleotide adenylyltransferase (EC 2.7.7.1, 2.7.7.18), encoded by k141_125_32.
- H2O + NMN → Ammonium + Nicotinate D-ribonucleotide in the cytosol. Nicotinamide-nucleotide amidase (EC 3.5.1.42), encoded by k141_154_341.
- ATP + NAD+ → ADP + H+ + NADP+ in the cytosol. NAD kinase (EC 2.7.1.23), encoded by k141_159_29.
- H2O + NAD+ → ADPribose + H+ + Nicotinamide in the cytosol. NAD nucleosidase (EC 3.2.2.5, 3.2.2.6, 3.5.1.-), no gene assigned.
- H2O + Nicotinamide → Nicotinate + Ammonium in the cytosol. Nicotinamidase (EC 3.5.1.19), encoded by k141_63_56.
- ATP + H2O + Nicotinate + 5-Phospho-alpha-D-ribose 1-diphosphate → ADP + Nicotinate D-ribonucleotide + Phosphate + Diphosphate in the cytosol. Nicotinic acid mononucleotide pyrophosphorylase (EC 6.3.4.21), encoded by k141_125_11.
- ATP + Deamino-NAD+ + Ammonium → AMP + H+ + NAD+ + Diphosphate in the cytosol. NAD synthase (nh3) (EC 6.3.1.5, 6.3.5.1), encoded by k141_80_36.
- ATP + Pyridoxamine → ADP + H+ + Pyridoxamine 5'-phosphate in the cytosol. Pyridoxamine kinase (EC 2.7.1.35), encoded by k141_90_48.
- S-Adenosyl-L-methionine + NADPH + L-Tyrosine → P-Cresol + 5'-Deoxyadenosine + Dehydroglycine + H+ + L-Methionine + NADP+ in the cytosol. Tyrosine lyase (EC 4.1.99.19), encoded by k141_132_23.
- Hydroxymethylbilane → H2O + Uroporphyrinogen III in the cytosol. Uroporphyrinogen-III synthase (EC 4.2.1.75), no gene assigned.
- 2 S-Adenosyl-L-methionine + Uroporphyrinogen III → 2 S-Adenosyl-L-homocysteine + Dihydrosirohydrochlorin + H+ in the cytosol. Uroporphyrinogen methyltransferase (EC 2.1.1.107), encoded by k141_63_91.
- Dihydrosirohydrochlorin + NAD+ → H+ + NADH + Sirohydrochlorin in the cytosol. Sirohydrochlorin dehydrogenase (NAD) (EC 1.3.1.76), encoded by k141_63_91.
- Fe2+ + Sirohydrochlorin → 3 H+ + Siroheme in the cytosol. Sirohydrochlorin ferrochelatase (EC 4.99.1.4), encoded by k141_63_91.
- 4 H+ + Uroporphyrinogen III → 4 CO2 + Coproporphyrinogen III in the cytosol. Uroporphyrinogen decarboxylase (uroporphyrinogen III) (EC 4.1.1.37), no gene assigned.
- Coproporphyrinogen III + 2 H+ + O2 → 2 CO2 + 2 H2O + Protoporphyrinogen IX in the cytosol. Coproporphyrinogen oxidase (O2 required) (EC 1.3.3.3), encoded by k141_63_178.
- 1.5 O2 + Protoporphyrinogen IX → 3 H2O + Protoporphyrin in the cytosol. Protoporphyrinogen oxidase (aerobic) (EC 1.3.3.4), encoded by k141_116_168.
- Fe2+ + Protoporphyrin → 2 H+ + Protoheme in the cytosol. Ferrochelatase (EC 4.99.1.1), encoded by k141_154_77.
- 2 S-Adenosyl-L-methionine + Coproporphyrinogen III → 2 CO2 + 2 5'-Deoxyadenosine + 2 L-Methionine + Protoporphyrinogen IX in the cytosol. Oxygen Independent coproporphyrinogen-III oxidase (EC 1.3.98.3, 1.3.99.22), encoded by k141_121_35 or k141_63_178.

Subsystem: Cofactor and Prosthetic Group Biosynthesis